SRR9220435.asm1 (Gibbons-Lab/2021_microbiome_course_data): Purine metabolism (De novo)
Organism: an organism or community that the file does not name
3 reactions and 4 genes.
The model file names no subsystems; reactions are grouped by the subsystem or pathway that their identifiers have in BiGG, VMH, KEGG or MetaCyc, so a group may be only a fragment of its pathway.

1. Phosphoribosylamine---glycine ligase, EC 6.3.4.13
   ATP + Glycine + 5-Phospho-beta-D-ribosylamine <-> ADP + N1-(5-Phospho-D-ribosyl)glycinamide + H+ + Phosphate  (cytosol)
   Genes: k141_25_61

2. Phosphoribosylformylglycinamidine cyclo-ligase, EC 6.3.3.1
   ATP + 2-(Formamido)-N1-(5-phospho-D-ribosyl)acetamidine -> ADP + 5-amino-1-(5-phospho-D-ribosyl)imidazole + Phosphate + H+  (cytosol)
   Genes: k141_25_62

3. Phosphoribosylaminoimidazole carboxylase  ATP dependent
   5-amino-1-(5-phospho-D-ribosyl)imidazole + ATP + CO2 + H2O -> 5-amino-1-(5-phospho-D-ribosyl)imidazole-4-carboxylate + ADP + 2 H+ + Phosphate  (cytosol)
   Genes: k141_25_51 and k141_25_52

Genes: k141_25_51, k141_25_52, k141_25_61, k141_25_62